model_1 (rafaefarrukh/BSc_Thesis): Lipids
Organism: an organism or community that the file does not name
23 reactions and 25 genes.
The model file names no subsystems; reactions are grouped by the subsystem or pathway that their identifiers have in BiGG, VMH, KEGG or MetaCyc, so a group may be only a fragment of its pathway.

reaction | equation | compartment | EC | gene rule | PMID
ACACT5r_1: Acetyl CoA C acyltransferase  decanoyl CoA | Acetyl-CoA + Decanoyl CoA <-> 3-Oxododecanoyl-CoA + CoA | cytosol | 2.3.1.16 | BHNFPM_03512 | -
ACACT6r_1: Acetyl CoA C acyltransferase  dodecanoyl CoA | Acetyl-CoA + Dodecanoyl CoA n C120CoA <-> 3-Oxotetradecanoyl-CoA + CoA | cytosol | - | BHNFPM_03512 | -
ACOAD20: Acyl CoA dehydrogenase  2 methylbutnoyl CoA | 2 2-Methylbutanoyl-CoA + O2 -> 2 Trans-2-Methylbut-2-enoyl-CoA + 2 H2O | cytosol | 1.3.99.2 | BHNFPM_00492 or BHNFPM_02959 or BHNFPM_03511 | -
ACOAD4_1: Acyl CoA dehydrogenase  decanoyl CoA | Decanoyl CoA + NAD+ <-> Trans-Dec-2-enoyl-CoA + H+ + NADH | cytosol | 1.3.99.3 | BHNFPM_04190 or BHNFPM_04191 | -
ACOAD5_1: Acyl CoA dehydrogenase  dodecanoyl CoA | Dodecanoyl CoA n C120CoA + NAD+ <-> H+ + NADH + Trans Dodec 2 enoyl CoA | cytosol | - | BHNFPM_04190 or BHNFPM_04191 | -
ECOAH5_1: 3 hydroxyacyl CoA dehydratase  3 hydroxydodecanoyl CoA | (S)-3-Hydroxydodecanoyl-CoA <-> H2O + Trans Dodec 2 enoyl CoA | cytosol | 4.2.1.17, 4.2.1.74 | BHNFPM_01656 or BHNFPM_03168 | -
ACOAD7: Acyl-CoA dehydrogenase (hexadecanoyl-CoA) | NAD+ + Palmitoyl-CoA (n-C16:0CoA) <-> H+ + Trans-Hexadec-2-enoyl-CoA + NADH | cytosol | - | BHNFPM_04190 or BHNFPM_04191 | -
ECOAH2c: Enoyl CoA hydratase  bacterial | 2-Methylprop-2-enoyl-CoA + H2O + H+ <-> S 3 Hydroxyisobutyryl CoA C25H38N7O18P3S | cytosol | 4.2.1.17 | BHNFPM_01656 or BHNFPM_03168 | -
FACOAL140_ISO: Fatty acid  CoA ligase  Iso C140 | ATP + CoA + Fatty acid (Iso-C14:0) <-> AMP + Iso C140 CoA C35H58N7O17P3S1 + Diphosphate | cytosol | - | BHNFPM_01655 or BHNFPM_02506 or BHNFPM_03170 or BHNFPM_04383 | -
AGPATr_BS: 1 acylglycerol 3 phosphate O acyltransferase | 0.01 1 Acyl sn glycerol 3 phsophate + 0.07 Iso C170 CoA C38H64N7O17P3S1 + 0.17 Anteiso C170 CoA C38H64N7O17P3S1 + 0.01 Iso C140 CoA C35H58N7O17P3S1 + 0.2 Iso C150 CoA C36H60N7O17P3S1 + 0.34 Anteiso C150 CoA C36H60N7O17P3S1 + 0.05 Iso C160 CoA C37H62N7O17P3S1 + 0.1 Palmitoyl-CoA (n-C16:0CoA) + 0.03 Stearyl CoA n C180CoA + 0.03 Tetradecanoyl-CoA (n-C14:0CoA) <-> 0.01 1 2 diacyl sn glycerol 3 phosphate + CoA | cytosol | - | BHNFPM_02239 | -
PAP_BS: Phosphatidic acid phosphatase | 0.01 1 2 diacyl sn glycerol 3 phosphate + H2O -> 0.01 1 2 diacylglycerol + Phosphate | cytosol | - | - | -
DAGK_BS: Diacylglycerol kinase | 0.01 1 2 diacylglycerol + ATP -> 0.01 1 2 diacyl sn glycerol 3 phosphate + ADP + H+ | cytosol | - | BHNFPM_02971 | -
UGT_BS: UDP glucosyltransferase  diglucosyl | 0.01 1 2 diacylglycerol + 2 UDPglucose -> 0.01 Diglucosyl 1 2 diacylglycerol + 2 H+ + 2 UDP | cytosol | - | BHNFPM_03671 | -
G3POA_BS: Glycerol 3 phosphate O acyltransferase | 0.07 Iso C170 CoA C38H64N7O17P3S1 + 0.17 Anteiso C170 CoA C38H64N7O17P3S1 + 0.01 Iso C140 CoA C35H58N7O17P3S1 + 0.2 Iso C150 CoA C36H60N7O17P3S1 + 0.34 Anteiso C150 CoA C36H60N7O17P3S1 + 0.05 Iso C160 CoA C37H62N7O17P3S1 + Glycerol 3-phosphate + 0.1 Palmitoyl-CoA (n-C16:0CoA) + 0.03 Stearyl CoA n C180CoA + 0.03 Tetradecanoyl-CoA (n-C14:0CoA) -> 0.01 1 Acyl sn glycerol 3 phsophate + CoA | cytosol | - | - | -
FACOAL150_ISO: Fatty acid  CoA ligase  Iso C150 | ATP + CoA + Fatty acid (Iso-C15:0) <-> AMP + Iso C150 CoA C36H60N7O17P3S1 + Diphosphate | cytosol | - | BHNFPM_01655 or BHNFPM_02506 or BHNFPM_03170 or BHNFPM_04383 | -
FACOAL150_anteiso: Fatty acid  CoA ligase  anteiso C150 | ATP + CoA + Fatty acid (Anteiso-C15:0) <-> AMP + Anteiso C150 CoA C36H60N7O17P3S1 + Diphosphate | cytosol | - | BHNFPM_01655 or BHNFPM_02506 or BHNFPM_03170 or BHNFPM_04383 | -
FACOAL160_ISO: Fatty acid  CoA ligase  Iso C160 | ATP + CoA + Fatty acid (iso-C16:0) <-> AMP + Iso C160 CoA C37H62N7O17P3S1 + Diphosphate | cytosol | - | BHNFPM_01655 or BHNFPM_02506 or BHNFPM_03170 or BHNFPM_04383 | -
FACOAL170_ISO: Fatty acid  CoA ligase  Iso C170 | ATP + CoA + Fatty acid (Iso-C17:0) <-> AMP + Iso C170 CoA C38H64N7O17P3S1 + Diphosphate | cytosol | - | BHNFPM_01655 or BHNFPM_02506 or BHNFPM_03170 or BHNFPM_04383 | -
FACOAL170_anteiso: Fatty acid  CoA ligase  anteiso C170 | ATP + CoA + Fatty acid (Anteiso-C17:0) <-> AMP + Anteiso C170 CoA C38H64N7O17P3S1 + Diphosphate | cytosol | - | BHNFPM_01655 or BHNFPM_02506 or BHNFPM_03170 or BHNFPM_04383 | -
HACD1_1: 3 hydroxyacyl CoA dehydrogenase  acetoacetyl CoA | Acetoacetyl-CoA + H+ + NADH <-> S 3 Hydroxybutyryl CoA + NAD+ | cytosol | 1.1.1.35 | BHNFPM_03513 or BHNFPM_04192 | -
ECOAH1_1: 3 hydroxyacyl CoA dehydratase  3 hydroxybutanoyl CoA | S 3 Hydroxybutyryl CoA <-> Crotonoyl-CoA + H2O | cytosol | 4.2.1.150, 4.2.1.17, 4.2.1.55 | BHNFPM_01656 or BHNFPM_03168 | -
HACOADr: 3 hydroxyacyl CoA dehydrogenase | 3-Hydroxy-2-methylpropanoate + NAD+ -> H+ + S Methylmalonate semialdehyde + NADH | cytosol | - | BHNFPM_03513 | -
KAS2: B-ketoacyl synthetase (n-C14:0) | Acetyl-CoA + 17 H+ + 6 Malonyl CoA + 12 NADPH -> 6 CO2 + 7 CoA + 5 H2O + 12 NADP+ + Tetradecanoate (n-C14:0) | cytosol | 2.3.1.41 | (BHNFPM_01716 and BHNFPM_01717 and BHNFPM_01748 and BHNFPM_01999 and BHNFPM_02000) or (BHNFPM_00732 and BHNFPM_01484 and BHNFPM_01717 and BHNFPM_01999 and BHNFPM_02000 and BHNFPM_04112) | -